Starch and sucrose metabolism in Bifidobacterium ruminantium DSM 6489
Subsystem of AGORA 1.03 Bifidobacterium ruminantium DSM 6489, a genome-scale metabolic model of Bifidobacterium ruminantium DSM 6489. It holds 29 reactions and 18 genes.

1. Alpha-Amylase, Extracellular (Strch1 -> Strch2) (AMY1e)
   8 Water + starch, structure 1 (1,6-{7[1,4-Glc], 4[1,4-Glc]}) → 8 D-glucose + starch, structure 2 (1,6-{2[1,4-Glc], [1,4-Glc]})  (extracellular space)

2. Oligo-1, 6-Glucosidase (Strch2 ->Strch3), Extracellular (O16G2e)
   Water + starch, structure 2 (1,6-{2[1,4-Glc], [1,4-Glc]}) → D-glucose + Maltose  (extracellular space)

3. Alpha-Amylase, Extracellular (Glygn2 -> Glygn4) (AMY2e)
   glycogen, structure 2 (glycogenin-1,6-{7[1,4-Glc], 4[1,4-Glc]}) + 8 Water → 8 D-glucose + glycogen, structure 4 (glycogenin-1,6-{2[1,4-Glc], [1,4-Glc]})  (extracellular space)

4. Oligo-1, 6-Glucosidase (Glygn4 -> Glygn5), Extracellular (O16G1e)
   glycogen, structure 4 (glycogenin-1,6-{2[1,4-Glc], [1,4-Glc]}) + Water → D-glucose + glycogen, structure 5 (glycogenin-2[1,4-Glc])  (extracellular space)

5. Glucoamylase, Extracellular (Glygn5 -> Malt) (GAMYe)
   glycogen, structure 5 (glycogenin-2[1,4-Glc]) + Water → Tyr-194 of apo-glycogenin protein (primer for glycogen synthesis) + Maltose  (extracellular space)

6. Amylopectin hydrolysis (AMYLOPECTe)
   Amylopectin, 900 repeat units + 299 Water → 300 maltotriose  (extracellular space)

7. amylose hydrolysis by alpha-1,4-amylase (AMYLe)
   amylose (n=300 repeat units, alpha-1,4-glc) + 199 Water → 100 D-glucose + 100 Maltose  (extracellular space)

8. 1,4-beta-D-Glucan glucohydrolase (BGLA), EC 3.2.1.21, 3.2.1.74
   cellobiose + Water → 2 D-glucose  (cytosol)
   Genes: g.239970.CDS.1581 or g.239970.CDS.1073 or g.239970.CDS.1555 or g.239970.CDS.1435 or g.239970.CDS.385

9. beta-glucosidase (methyl-alpha-D-glucoside) (MADGBG)
   Water + alpha-Methyl-D-glucoside ⇌ D-glucose + methanol  (cytosol)
   Genes: g.239970.CDS.1581 or g.239970.CDS.1073 or g.239970.CDS.1555 or g.239970.CDS.385 or g.239970.CDS.1435

10. beta-glucosidase (MBDGBG)
   Water + beta-Methylglucoside ⇌ D-glucose + methanol  (cytosol)
   Genes: g.239970.CDS.1581 or g.239970.CDS.1073 or g.239970.CDS.1555 or g.239970.CDS.1435 or g.239970.CDS.385

11. 1,4-beta-D-Glucan glucohydrolase, reversible (BGLAr)
   cellobiose + Water ⇌ 2 beta D-glucose  (cytosol)
   Genes: (g.239970.CDS.1581 or g.239970.CDS.1555 or g.239970.CDS.1073 or g.239970.CDS.1435 or g.239970.CDS.385) or g.239970.CDS.677

12. Maltodextrin glucosidase (dextrin) (DEXTRINASE)
   Dextrin + 5 Water → 6 D-glucose  (cytosol)
   Genes: g.239970.CDS.1602

13. beta-fructofuranosidase (FFSD), EC 3.2.1.26
   Water + Sucrose 6-phosphate → D-Fructose + D-Glucose 6-phosphate  (cytosol)
   Genes: g.239970.CDS.956

14. glycogen phosphorylase (GLCP)
   Glycogen + hydrogenphosphate → D-Glucose 1-phosphate  (cytosol)
   Genes: g.239970.CDS.1257

15. Isomaltose 6-alpha-D-glucanohydrolase (ISOMALT)
   Water + Isomaltose, Brachiose → 2 D-glucose  (cytosol)
   Genes: g.239970.CDS.1602

16. maltose-6-phosphate hydrolase (MALT6PH)
   Water + Maltose 6-phosphate → D-Glucose 6-phosphate + D-glucose  (cytosol)

17. maltose trehalose isomerase (MTI), EC 5.4.99.16
   Trehalose ⇌ Maltose  (cytosol)
   Genes: g.239970.CDS.1187

18. Amylomaltase (maltotriose) (AMALT1), EC 2.4.1.25
   Maltose + maltotriose → D-glucose + Maltotetraose  (cytosol)
   Genes: g.239970.CDS.1874 or g.239970.CDS.1740

19. Amylomaltase (maltotetraose) (AMALT2), EC 2.4.1.25
   Maltose + Maltotetraose → D-glucose + maltopentaose  (cytosol)
   Genes: g.239970.CDS.1740 or g.239970.CDS.1874

20. Amylomaltase (maltopentaose) (AMALT3), EC 2.4.1.25
   Maltose + maltopentaose → D-glucose + Maltohexaose  (cytosol)
   Genes: g.239970.CDS.1874 or g.239970.CDS.1740

21. Amylomaltase (maltohexaose) (AMALT4), EC 2.4.1.25
   Maltose + Maltohexaose → D-glucose + maltoheptaose  (cytosol)
   Genes: g.239970.CDS.1740 or g.239970.CDS.1874

22. Maltodextrin glucosidase (maltoheptaose) (MLTG5), EC 3.2.1.20
   Water + maltoheptaose → D-glucose + Maltohexaose  (cytosol)
   Genes: g.239970.CDS.1602

23. Maltodextrin glucosidase (maltohexaose) (MLTG4), EC 3.2.1.20
   Water + Maltohexaose → D-glucose + maltopentaose  (cytosol)
   Genes: g.239970.CDS.1602

24. Maltodextrin glucosidase (maltopentaose) (MLTG3), EC 3.2.1.20, 3.2.1.74
   Water + maltopentaose → D-glucose + Maltotetraose  (cytosol)
   Genes: g.239970.CDS.1602

25. Maltodextrin glucosidase (maltotetraose) (MLTG2)
   Water + Maltotetraose → D-glucose + maltotriose  (cytosol)
   Genes: g.239970.CDS.1602

26. Maltodextrin Glucosidase (Maltotriose) (MLTG1), EC 3.2.1.20
   Water + maltotriose → D-glucose + Maltose  (cytosol)
   Genes: g.239970.CDS.1602

27. Alpha-Glucosidase (MALT), EC 3.2.1.20
   Water + Maltose → 2 D-glucose  (cytosol)
   Genes: g.239970.CDS.1602 or (g.239970.CDS.1856 or g.239970.CDS.855 or g.239970.CDS.953) or g.239970.CDS.1249

28. maltose O-acetyltransferase (MALTATr), EC 2.3.1.79
   Acetyl-CoA + Maltose ⇌ Acetyl-maltose + Coenzyme A  (cytosol)
   Genes: g.239970.CDS.720

29. Alpha, Alpha-Trehalase (TREH), EC 3.2.1.28
   Water + Trehalose → 2 D-glucose  (cytosol)
   Genes: g.239970.CDS.1324

Genes: g.239970.CDS.1874, g.239970.CDS.1740, g.239970.CDS.1581, g.239970.CDS.1073, g.239970.CDS.1555, g.239970.CDS.1435, g.239970.CDS.385, g.239970.CDS.677, g.239970.CDS.1602, g.239970.CDS.956, g.239970.CDS.1257, g.239970.CDS.1856, g.239970.CDS.855, g.239970.CDS.953, g.239970.CDS.1249, g.239970.CDS.720, g.239970.CDS.1187, g.239970.CDS.1324